Glyoxylate and dicarboxylate metabolism in an organism or community that the file does not name
Subsystem of Halomonas_RASTV3 (EnuhBlaise/Halomonas-elongata-Genome-Scale-Model), a genome-scale metabolic model of an organism or community that the file does not name. It holds 3 reactions and 8 genes.
The model file names no subsystems; reactions are grouped by the subsystem or pathway that their identifiers have in BiGG, VMH, KEGG or MetaCyc, so a group may be only a fragment of its pathway.

- Glycolate + O2 -> Glyoxylate + Hydrogen peroxide in the cytosol. Glycolate oxidase (EC 1.1.3.15), encoded by fig_6666666_879901_peg_3618 or (fig_6666666_879901_peg_1182 and fig_6666666_879901_peg_1183 and fig_6666666_879901_peg_1184).
- Glyoxylate + H2O + NAD+ -> 2 H+ + NADH + Oxalate in the cytosol. Glyoxylate oxidase, encoded by fig_6666666_879901_peg_1438 or fig_6666666_879901_peg_3013 or fig_6666666_879901_peg_957.
- Glyoxylate + L-Serine <-> Glycine + Hydroxypyruvate in the cytosol. Serine-glyoxilate aminotransferase (EC 2.6.1.45), encoded by fig_6666666_879901_peg_2223.

Genes: fig_6666666_879901_peg_1438, fig_6666666_879901_peg_3013, fig_6666666_879901_peg_957, fig_6666666_879901_peg_3618, fig_6666666_879901_peg_1182, fig_6666666_879901_peg_1183, fig_6666666_879901_peg_1184, fig_6666666_879901_peg_2223